One subsystem of AGORA2 Enterococcus faecalis SF21520, a genome-scale metabolic model of Enterococcus faecalis SF21520, version 2.01: 12 reactions and 6 genes.

1. 1-deoxy-D-xylulose 5-phosphate synthase, EC 4.1.3.37
   Glyceraldehyde 3-phosphate + H+ + Pyruvate → CO2 + 1-deoxy-D-xylulose 5-phosphate  (cytosol)
   MetaNetX MNXR55306

2. 1-deoxy-D-xylulose reductoisomerase, EC 1.1.1.267
   1-deoxy-D-xylulose 5-phosphate + H+ + NADPH → 2-C-methyl-D-erythritol 4-phosphate + NADP+  (cytosol)

3. 2-C-methyl-D-erythritol 4-phosphate cytidylyltransferase, EC 2.7.7.60
   2-C-methyl-D-erythritol 4-phosphate + CTP + H+ → 4-(cytidine 5-diphospho)-2-C-methyl-D-erythritol + Diphosphate  (cytosol)
   Genes: WQ3_RS14445
   MetaNetX MNXR69431

4. 4-(cytidine 5-diphospho)-2-C-methyl-D-erythritol kinase, EC 2.7.1.148
   4-(cytidine 5-diphospho)-2-C-methyl-D-erythritol + ATP → 2-phospho-4-(cytidine 5-diphospho)-2-C-methyl-D-erythritol + ADP + H+  (cytosol)
   Genes: WQ3_RS04390
   MetaNetX MNXR1102

5. 2-C-methyl-D-erythritol 2,4-cyclodiphosphate synthase, EC 4.6.1.12
   2-phospho-4-(cytidine 5-diphospho)-2-C-methyl-D-erythritol → 2-C-methyl-D-erythritol 2,4-cyclodiphosphate + CMP  (cytosol)
   Genes: WQ3_RS04345
   MetaNetX MNXR3474

6. 2C-methyl-D-erythritol 2,4 cyclodiphosphate dehydratase, EC 1.17.7.1
   2-C-methyl-D-erythritol 2,4-cyclodiphosphate + NADH → 1-hydroxy-2-methyl-2-(E)-butenyl 4-diphosphate + H2O + NAD+  (cytosol)
   MetaNetX MNXR55700

7. 1-hydroxy-2-methyl-2-(E)-butenyl 4-diphosphate reductase (dmpp), EC 1.17.1.2
   1-hydroxy-2-methyl-2-(E)-butenyl 4-diphosphate + H+ + NADH → Dimethylallyl diphosphate + H2O + NAD+  (cytosol)
   MetaNetX MNXR68731

8. geranylgeranyltranstransferase, EC 2.5.1.81
   2-trans,6-trans,10-trans-geranylgeranyl diphosphate(3-) + Isopentenyl diphosphate → all-trans-Pentaprenyl diphosphate + Diphosphate  (cytosol)
   Genes: (WQ3_RS14180 or WQ3_RS19600) or WQ3_RS19595
   MetaNetX MNXR71442

9. trans-pentaprenyltranstransferase, EC 2.5.1.90
   Isopentenyl diphosphate + all-trans-Pentaprenyl diphosphate → all-trans-Hexaprenyl diphosphate + Diphosphate  (cytosol)
   Genes: (WQ3_RS19600 or WQ3_RS14180) or WQ3_RS19595
   MetaNetX MNXR74519

10. trans-hexaprenyltranstransferase, EC 2.5.1.30
   all-trans-Hexaprenyl diphosphate + Isopentenyl diphosphate → all-trans-Heptaprenyl diphosphate + Diphosphate  (cytosol)
   Genes: WQ3_RS19595 and (WQ3_RS14180 or WQ3_RS19600)
   MetaNetX MNXR69238

11. all-trans-Heptaprenyltransferase, EC 2.5.1.90
   all-trans-Heptaprenyl diphosphate + Isopentenyl diphosphate → all-trans-Octaprenyl diphosphate + Diphosphate  (cytosol)
   MetaNetX MNXR74518

12. prenyl transferase, EC 2.5.1.30
   Farnesyl diphosphate + 4 Isopentenyl diphosphate → all-trans-Heptaprenyl diphosphate + 4 Diphosphate  (cytosol)

Subsystem: Terpenoid backbone biosynthesis